AGORA2 Escherichia coli JB1 95: Valine, leucine, and isoleucine metabolism
Organism: Escherichia coli JB1 95
32 reactions and 36 genes.

1. acyl-CoA dehydrogenase (Isobutiryl-CoA) (ACOADH2), EC 1.3.8.1
   2 isobutyryl-CoA(4-) + O2 -> 2 2-Methylprop-2-enoyl-CoA + 2 Water  (cytosol)
   Genes: ECJB195_RS03040

2. (2S)-alpha-Leucine 2,3-aminomutase (ALAM)
   L-leucine <-> (3R)-beta-Leucine  (cytosol)
   Genes: ECJB195_RS17245

3. dihydroxy-acid dehydratase (2,3-dihydroxy-3-methylbutanoate) (DHAD1), EC 4.2.1.9
   (R)-2,3-Dihydroxy-3-methylbutanoate -> 3-methyl-2-oxobutanoate + Water  (cytosol)
   Genes: 869682.4.5116.peg

4. 3-methyl-2-oxobutanoate synthase (3MOBS), EC 2.3.3.13, 4.1.3.12
   3-Carboxy-3-hydroxy-4-methylpentanoate + Coenzyme A + proton <-> 3-methyl-2-oxobutanoate + Acetyl-CoA + Water  (cytosol)
   Genes: 869682.4.4733.peg

5. Valine Transaminase (VALTA), EC 2.6.1.42, 2.6.1.6
   2-Oxoglutarate + L-valine <-> 3-methyl-2-oxobutanoate + L-glutamate  (cytosol)
   Genes: 869682.4.5117_18.peg

6. Valine-pyruvate aminotransferase, reversible (VPAMTr), EC 2.6.1.66
   Pyruvate + L-valine <-> 3-methyl-2-oxobutanoate + L-alanine  (cytosol)
   Genes: 869682.4.4355.peg

7. Isoleucine Transaminase (ILETA), EC 2.6.1.42
   2-Oxoglutarate + L-isoleucine <-> 3-methyl-2-oxopentanoate + L-glutamate  (cytosol)
   Genes: 869682.4.5117_18.peg

8. 2-oxoisovalerate dehydrogenase (acylating; 3-methyl-2-oxopentanoate) (OIVD3), EC 1.2.1.25
   3-methyl-2-oxopentanoate + Coenzyme A + Nicotinamide adenine dinucleotide -> 2-methylbutanoyl-CoA(4-) + Carbon dioxide + Nicotinamide adenine dinucleotide - reduced  (cytosol)

9. (S)-2-methylbutanoyl-CoA:oxygen 2,3-oxidoreductase (ACOAD20), EC 1.3.8.1
   2 2-methylbutanoyl-CoA(4-) + O2 -> 2 2-methylcrotonoyl-CoA(4-) + 2 Water  (cytosol)
   Genes: ECJB195_RS03040

10. Leucine Transaminase (LEUTA), EC 2.6.1.42, 2.6.1.6, 2.6.1.67
   2-Oxoglutarate + L-leucine <-> 4-methyl-2-oxopentanoate + L-glutamate  (cytosol)
   Genes: 869682.4.5117_18.peg

11. 2-oxoisovalerate dehydrogenase (acylating; 4-methyl-2-oxopentaoate) (OIVD1r), EC 1.2.1.25
   4-methyl-2-oxopentanoate + Coenzyme A + Nicotinamide adenine dinucleotide <-> Carbon dioxide + Isovaleryl-CoA + Nicotinamide adenine dinucleotide - reduced  (cytosol)

12. 3 hydroxyisobutyrate dehydrogenase (HIBD), EC 1.1.1.31
   3-hydroxy-2-methylpropanoate + Nicotinamide adenine dinucleotide -> 2-methyl-3-oxopropanoate + proton + Nicotinamide adenine dinucleotide - reduced  (cytosol)
   Genes: ECJB195_RS02440 or ECJB195_RS24730

13. (2R,3S)-3-methylmalate:NAD+ oxidoreductase (IPMD2)
   D-erythro-3-Methylmalate + Nicotinamide adenine dinucleotide -> 2-Oxobutanoate + Carbon dioxide + Nicotinamide adenine dinucleotide - reduced  (cytosol)
   Genes: 869682.4.4732.peg

14. (S)-2-Aceto-2-hydroxybutanoate pyruvate-lyase (carboxylating) (ACHBPL), EC 2.2.1.6
   2-Oxobutanoate + Hydroxy ethyl Thiamin diphosphate <-> (S)-2-Aceto-2-hydroxybutanoate + Thiamine diphosphate  (cytosol)
   Genes: 869682.4.2472_6.peg or 869682.4.2473_7.peg or 869682.4.4737_6.peg or 869682.4.4738_7.peg or 869682.4.5118_7.peg or 869682.4.5119_6.peg

15. (S)-2-Aceto-2-hydroxybutanoate isomerase (2AHBUTI), EC 1.1.1.86, 5.4.99.3
   (S)-2-Aceto-2-hydroxybutanoate <-> (R)-3-Hydroxy-3-methyl-2-oxopentanoate  (cytosol)
   Genes: (WP_000024951.1 or ECJB195_RS02085) or (ECJB195_RS02085 or WP_000024951.1)

16. (R)-2,3-Dihydroxy-3-methylpentanoate:NADP+ oxidoreductase (23DHMPO), EC 1.1.1.86
   (R)-2,3-Dihydroxy-3-methylpentanoate + Nicotinamide adenine dinucleotide phosphate <-> (R)-3-Hydroxy-3-methyl-2-oxopentanoate + proton + Nicotinamide adenine dinucleotide phosphate - reduced  (cytosol)
   Genes: (WP_000024951.1 or ECJB195_RS02085) or (WP_000024951.1 or ECJB195_RS02085)

17. ketol-acid reductoisomerase (2-Acetolactate) (KARA2), EC 1.1.1.86
   (S)-2-Aceto-2-hydroxybutanoate + proton + Nicotinamide adenine dinucleotide phosphate - reduced <-> (R)-2,3-Dihydroxy-3-methylpentanoate + Nicotinamide adenine dinucleotide phosphate  (cytosol)
   Genes: 869682.4.5113.peg

18. Dihydroxy-acid dehydratase (2,3-dihydroxy-3-methylpentanoate) (DHAD2), EC 4.2.1.9
   (R)-2,3-Dihydroxy-3-methylpentanoate -> 3-methyl-2-oxopentanoate + Water  (cytosol)
   Genes: 869682.4.5116.peg

19. pyruvatethiamin diphosphate acetaldehydetransferase (ACLS_a), EC 2.2.1.6
   proton + Pyruvate + Thiamine diphosphate -> Carbon dioxide + Hydroxy ethyl Thiamin diphosphate  (cytosol)
   Genes: ((ECJB195_RS14285 or ECJB195_RS03840 or ECJB195_RS02055) and (ECJB195_RS02060 or ECJB195_RS14280 or WP_001252744.1 or ECJB195_RS03835)) or (ECJB195_RS03675 or WP_000003820.1) or WP_000168480.1

20. 2-Acetolactate pyruvate-lyase (carboxylating) (ACLS_b), EC 2.2.1.6
   (S)-2-Acetolactate + Thiamine diphosphate <-> Hydroxy ethyl Thiamin diphosphate + Pyruvate  (cytosol)
   Genes: 869682.4.2472_6.peg or 869682.4.2473_7.peg or 869682.4.4737_6.peg or 869682.4.4738_7.peg or 869682.4.5118_7.peg or 869682.4.5119_6.peg

21. acetolactate synthase (ACLS), EC 2.2.1.6
   proton + 2 Pyruvate -> (S)-2-Acetolactate + Carbon dioxide  (cytosol)
   Genes: WP_000168480.1

22. (S)-2-Acetolactate isomerase (ALACI), EC 5.4.99.3, 1.1.1.86
   (S)-2-Acetolactate <-> 2-Oxo-3-hydroxyisovalerate  (cytosol)
   Genes: 869682.4.5113.peg

23. ketol-acid reductoisomerase (2,3-dihydroxy-3-methylbutanoate) (KARA3), EC 1.1.1.86
   (R)-2,3-Dihydroxy-3-methylbutanoate + Nicotinamide adenine dinucleotide phosphate <-> 2-Oxo-3-hydroxyisovalerate + proton + Nicotinamide adenine dinucleotide phosphate - reduced  (cytosol)
   Genes: 869682.4.5113.peg

24. ketol-acid reductoisomerase (2,3-dihydroxy-3-methylbutanoate) (KARA1), EC 1.1.1.86
   (R)-2,3-Dihydroxy-3-methylbutanoate + Nicotinamide adenine dinucleotide phosphate <-> (S)-2-Acetolactate + proton + Nicotinamide adenine dinucleotide phosphate - reduced  (cytosol)
   Genes: 869682.4.5113.peg

25. Lipoamide synthase (LPAMS), EC 1.2.4.1
   S-Acetyldihydrolipoamide + Thiamine diphosphate -> Hydroxy ethyl Thiamin diphosphate + lipoamide  (cytosol)
   Genes: ECJB195_RS03675 or WP_000003820.1

26. 3-isopropylmalate dehydrogenase (EC 1.1.1.85) (IPMDr)
   3-Carboxy-2-hydroxy-4-methylpentanoate + Nicotinamide adenine dinucleotide <-> 3-Carboxy-4-methyl-2-oxopentanoate + proton + Nicotinamide adenine dinucleotide - reduced  (cytosol)
   Genes: 869682.4.4732.peg

27. 2-Oxo-4-methyl-3-carboxypentanoate decarboxylation (OMCDC), EC 1.1.1.85
   3-Carboxy-4-methyl-2-oxopentanoate + proton -> 4-methyl-2-oxopentanoate + Carbon dioxide  (cytosol)

28. 3-isopropylmalate dehydratase (IPPMIa), EC 4.2.1.33
   3-Carboxy-2-hydroxy-4-methylpentanoate <-> 2-Isopropylmaleate + Water  (cytosol)
   Genes: 869682.4.4730_16.peg or 869682.4.4731_15.peg

29. 2-isopropylmalate hydratase (IPPMIb), EC 4.2.1.33
   2-Isopropylmaleate + Water <-> 3-Carboxy-3-hydroxy-4-methylpentanoate  (cytosol)
   Genes: 869682.4.4730_16.peg or 869682.4.4731_15.peg

30. 2-Methylacetyl-CoA thiolase (MACCOAT), EC 2.3.1.16
   2-methylacetoacetyl-CoA(4-) + Coenzyme A -> Acetyl-CoA + Propanoyl-CoA  (cytosol)
   Genes: WP_000531954.1 or ECJB195_RS24725 or WP_000438730.1 or ECJB195_RS02435

31. Methylmalonyl Coenzyme A Decarboxylase (MMCD), EC 4.1.1.9
   proton + (S)-methylmalonyl-CoA(5-) -> Carbon dioxide + Propanoyl-CoA  (cytosol)
   Genes: ECJB195_RS10005 or WP_000122080.1

32. (2R,3S)-2-methylmalyl-CoA hydro-lyase (2-methylfumaryl-CoA-forming) (MMCOAHL)
   L-erythro-3-Methylmalyl-CoA <-> Water + proton + Mesaconyl-CoA  (cytosol)
   Genes: ECJB195_RS24730 or ECJB195_RS02440